D-Glutamine and D-glutamate metabolism in Legionella pneumophila subsp. fraseri
Subsystem of 91892.16 (emmamglass/PATHGENN), a genome-scale metabolic model of Legionella pneumophila subsp. fraseri. It holds 4 reactions and 7 genes.
The model file names no subsystems; reactions are grouped by the subsystem or pathway that their identifiers have in BiGG, VMH, KEGG or MetaCyc, so a group may be only a fragment of its pathway.
The model names genes by KEGG entries, such as aac:Aaci_1829. These are probably homologs, not this organism's own genes.

1. UDP-N-acetylmuramate:L-alanine ligase (ADP-forming), EC 6.3.2.8
   UDP-MurNAc + ATP + L-Alanine => UDP-N-acetylmuramoyl-L-alanine + ADP + Phosphate + H+  (cytosol)
   Genes: aac:Aaci_1829 or lpp:lpp2667 or mcg:GL4_0392

2. UDP-N-acetylmuramoyl-L-alanine:D-glutamate ligase(ADP-forming), EC 6.3.2.9
   UDP-N-acetylmuramoyl-L-alanine + ATP + D-Glutamate => UDP-N-acetylmuramoyl-L-alanyl-D-glutamate + ADP + Phosphate + H+  (cytosol)
   Genes: lpn:lpg2616

3. Glutamate Racemase, EC 5.1.1.3
   L-Glutamate <=> D-Glutamate  (cytosol)
   Genes: lpc:LPC_1775

4. D-Glutamine amidohydrolase, EC 3.5.1.2, 3.5.1.35, 3.5.1.38
   D-Glutamine + H2O => NH3 + D-Glutamate  (cytosol)
   Genes: lpo:LPO_0281 or metg:HT051_07645

Genes: aac:Aaci_1829, lpp:lpp2667, mcg:GL4_0392, lpc:LPC_1775, lpo:LPO_0281, metg:HT051_07645, lpn:lpg2616